One subsystem of Hyphomicrobium-nitrativorans (paromita98/RECONSTRUCTION-OF-GENOME-SCALE-METABOLIC-MODEL), a genome-scale metabolic model of Hyphomicrobium nitrativorans: 4 reactions.

reaction | equation | compartment | EC | gene rule | PMID
Sulfur:oxygen oxidoreductase | H2O + O2 + S → H+ + Sulfite | cytosol | 1.13.11.18 | - | -
thiosulfate:cyanide sulfurtranserase | HCN + H2S2O3 → H+ + Sulfite + Thiocyanate | cytosol | 2.8.1.1 | - | -
S-sulfanylglutathione:oxygen oxidoreductase | H2O + O2 + S-Sulfanylglutathione → 2 H+ + GSH + Sulfite | cytosol | 1.13.11.18 | - | -
R08677 | H+ + GSH + S ⇌ S-Sulfanylglutathione | cytosol | 1.13.11.18 | - | -

Subsystem: sulfide oxidation IV (metazoa)